One subsystem of Kineococcus_radiotolerans_SRS30216_SEED_model (yw595/SEED), a genome-scale metabolic model of Kineococcus radiotolerans SRS30216 = ATCC BAA-149: 3 reactions and 8 genes.

1. 3-Phospho-D-glycerate:NAD+ 2-oxidoreductase, EC 1.1.1.95
   NAD + 3-Phosphoglycerate <-> NADH + H+ + 3-Phosphonooxypyruvate  (cytosol)
   Genes: (peg.1401) or (peg.3521) or (peg.3551) or (peg.3819) or (peg.3978)

2. 3-Phosphoserine:2-oxoglutarate aminotransferase, EC 2.6.1.52
   2-Oxoglutarate + phosphoserine <-> L-Glutamate + 3-Phosphonooxypyruvate  (cytosol)
   Genes: peg.3846

3. L-O-Phosphoserine phosphohydrolase, EC 3.1.3.3
   H2O + phosphoserine -> Phosphate + L-Serine + H+  (cytosol)
   Genes: (peg.3993) or (peg.585)

Subsystem: Serine Biosynthesis